Glutamate metabolism in Bacteroides vulgatus ERR1204045
Subsystem of AGORA2 Bacteroides vulgatus ERR1204045, a genome-scale metabolic model of Bacteroides vulgatus ERR1204045, version 2.01. It holds 9 reactions and 13 genes.

1. glutamate racemase, EC 5.1.1.3
   D-Glutamate <=> L-glutamate  (cytosol)
   Genes: ERR1204045.contigs.RAST.CDS.1744

2. Glutamine Synthetase, EC 6.3.1.2
   ATP + L-glutamate + Ammonium => ADP + L-glutamine + H+ + phosphate  (cytosol)
   Genes: (ERR1204045.contigs.RAST.CDS.2548 or ERR1204045.contigs.RAST.CDS.3667) or ERR1204045.contigs.RAST.CDS.972

3. glutaminase, EC 1.4.1.13, 1.4.7.1, 3.5.1.2, 3.5.1.38, 4.3.3.6, 6.3.4.2, 6.3.5.2, 6.3.5.4, 6.3.5.5
   L-glutamine + H2O => L-glutamate + Ammonium  (cytosol)
   Genes: (ERR1204045.contigs.RAST.CDS.539 or ERR1204045.contigs.RAST.CDS.3545) or ERR1204045.contigs.RAST.CDS.5098

4. Glutamate Decarboxylase, EC 4.1.1.15
   L-glutamate + H+ => 4-Aminobutanoate + CO2  (cytosol)
   Genes: ERR1204045.contigs.RAST.CDS.3544

5. glutamate dehydrogenase (NAD), EC 1.4.1.4
   L-glutamate + H2O + NAD+ => 2-Oxoglutarate + H+ + NADH + Ammonium  (cytosol)
   Genes: ERR1204045.contigs.RAST.CDS.1569 or ERR1204045.contigs.RAST.CDS.1562

6. glutamate dehydrogenase (NADP), EC 1.4.1.4
   L-glutamate + H2O + NADP+ <=> 2-Oxoglutarate + H+ + NADPH + Ammonium  (cytosol)
   Genes: ERR1204045.contigs.RAST.CDS.1562

7. L-Glutamate:NADP+ oxidoreductase (transaminating), EC 1.4.1.13
   2 L-glutamate + NADP+ <=> 2-Oxoglutarate + L-glutamine + H+ + NADPH  (cytosol)
   Genes: ERR1204045.contigs.RAST.CDS.3675 and ERR1204045.contigs.RAST.CDS.3674

8. 1-pyrroline-5-carboxylate dehydrogenase, EC 1.5.1.12
   1-Pyrroline-5-carboxylate + 2 H2O + NAD+ => L-glutamate + H+ + NADH  (cytosol)
   Genes: ERR1204045.contigs.RAST.CDS.2521

9. 1-pyrroline-5-carboxylate dehydrogenase, EC 1.5.1.12
   L-Glutamate 5-semialdehyde + H2O + NAD+ => L-glutamate + 2 H+ + NADH  (cytosol)
   Genes: ERR1204045.contigs.RAST.CDS.2521

Genes: ERR1204045.contigs.RAST.CDS.2548, ERR1204045.contigs.RAST.CDS.3667, ERR1204045.contigs.RAST.CDS.972, ERR1204045.contigs.RAST.CDS.3544, ERR1204045.contigs.RAST.CDS.1569, ERR1204045.contigs.RAST.CDS.1562, ERR1204045.contigs.RAST.CDS.539, ERR1204045.contigs.RAST.CDS.3545, ERR1204045.contigs.RAST.CDS.5098, ERR1204045.contigs.RAST.CDS.3675, ERR1204045.contigs.RAST.CDS.3674, ERR1204045.contigs.RAST.CDS.1744, ERR1204045.contigs.RAST.CDS.2521